Path2Models BMID000000141262: Glycine, serine and threonine metabolism
Organism: Zymomonas mobilis subsp. mobilis (strain ATCC 31821 / ZM4 / CP4)
25 reactions and 22 genes.
The model assigns no subsystems; reactions are grouped by the KEGG pathway of their KEGG reaction, so a group may be only a fragment of its pathway. Arrows are two-way because the pipeline did not curate directions.

1. ATP:L-aspartate 4-phosphotransferase, EC 2.7.2.4
   ATP + L-aspartate(1-) ⇌ 4-phosphonato-L-aspartic acid(2-) + ADP  (intracellular)
   Genes: ZMO1653

2. L-Aspartate-4-semialdehyde:NADP+ oxidoreductase (phosphorylating), EC 1.2.1.11
   H(+) + 4-phosphonato-L-aspartic acid(2-) + NADPH ⇌ L-aspartate 4-semialdehyde + NADP(+) + phosphate  (intracellular)
   Genes: ZMO1407

3. L-Homoserine:NAD+ oxidoreductase, EC 1.1.1.3
   H(+) + NADH(2-) + L-aspartate 4-semialdehyde ⇌ L-homoserine zwitterion + NAD(+)  (intracellular)
   Genes: ZMO0483

4. ATP:L-homoserine O-phosphotransferase, EC 2.7.1.39
   H(+) + O-phosphonato-L-homoserine(2-) + ADP ⇌ ATP + L-homoserine zwitterion  (intracellular)
   Genes: ZMO1600

5. L-homoserine:NADP+ oxidoreductase, EC 1.1.1.3
   H(+) + L-aspartate 4-semialdehyde + NADPH ⇌ L-homoserine zwitterion + NADP(+)  (intracellular)
   Genes: ZMO0483

6. D-Glycerate:NADP+ 2-oxidoreductase, EC 1.1.1.79, 1.1.1.81, 1.1.1.92
   H(+) + 3-hydroxypyruvate + NADPH ⇌ D-glycerate + NADP(+)  (intracellular)
   Genes: ZMO1883

7. ATP:(R)-glycerate 3-phosphotransferase, EC 2.7.1.31
   H(+) + 3-phospho-D-glycerate + ADP ⇌ D-glycerate + ATP  (intracellular)
   Genes: ZMO0059

8. D-Glycerate:NAD+ 2-oxidoreductase, EC 1.1.1.26, 1.1.1.29, 1.1.1.79, 1.1.1.81
   H(+) + NADH(2-) + 3-hydroxypyruvate ⇌ D-glycerate + NAD(+)  (intracellular)
   Genes: ZMO1883

9. 3-Phospho-D-glycerate:NAD+ 2-oxidoreductase, EC 1.1.1.95
   H(+) + NADH(2-) + 3-phospho-hydroxypyruvate ⇌ 3-phospho-D-glycerate + NAD(+)  (intracellular)
   Genes: ZMO1685

10. 2-Phospho-D-glycerate 2,3-phosphomutase, EC 5.4.2.1, 5.4.2.4
   3-phospho-D-glycerate ⇌ 2-phospho-D-glycerate  (intracellular)
   Genes: ZMO1240

11. dihydrolipoylprotein:NAD+ oxidoreductase, EC 1.8.1.4
   H(+) + NADH(2-) + lipoylprotein ⇌ dihydrolipoylprotein + NAD(+)  (intracellular)
   Genes: ZMO0512

12. S-aminomethyldihydrolipoylprotein:(6S)-tetrahydrofolate aminomethyltransferase (ammonia-forming), EC 2.1.2.10
   NH4(+) + dihydrolipoylprotein + (6R)-5,10-methylenetetrahydrofolate ⇌ (6S)-5,6,7,8-tetrahydrofolate + S(8)-aminomethyldihydrolipoylprotein  (intracellular)
   Genes: ZMO1201

13. 5,10-Methylenetetrahydrofolate:glycine hydroxymethyltransferase, EC 2.1.2.1
   (6R)-5,10-methylenetetrahydrofolate + H2O + glycine ⇌ L-serine + (6S)-5,6,7,8-tetrahydrofolate  (intracellular)
   Genes: ZMO1201

14. O-phospho-L-serine phosphohydrolase, EC 3.1.3.2, 3.1.3.26, 3.1.3.3, 3.1.3.8
   H2O + O-phospho-L-serine ⇌ L-serine + phosphate  (intracellular)
   Genes: ZMO1137

15. L-serine ammonia-lyase, EC 4.2.1.13, 4.3.1.15, 4.3.1.17, 4.3.1.19
   NH4(+) + pyruvate ⇌ L-serine  (intracellular)
   Genes: ZMO0189 or ZMO1275

16. CDP-diacylglycerol:L-serine 3-phosphatidyltransferase, EC 2.7.8.8
   H(+) + CMP + 3-sn-phosphatidyl-L-serine ⇌ a CDP-diacylglycerol + L-serine  (intracellular)
   Genes: ZMO1159

17. L-serine hydro-lyase [adding 1-C-(indol-3-yl)glycerol 3-phosphate; L-tryptophan and glyceraldehyde-3-phosphate-forming], EC 4.2.1.20
   H2O + D-glyceraldehyde 3-phosphate + L-tryptophan zwitterion ⇌ L-serine + (1S,2R)-1-C-(indol-3-yl)glycerol 3-phosphate(2-)  (intracellular)
   Genes: ZMO0584 or ZMO0585

18. L-Serine:glyoxylate aminotransferase, EC 2.6.1.45
   L-serine + glyoxylate ⇌ glycine + 3-hydroxypyruvate  (intracellular)
   Genes: ZMO1201

19. L-Allothreonine acetaldehyde-lyase, EC 4.1.2.48, 4.1.2.49, 4.1.2.5
   glycine + acetaldehyde ⇌ L-allothreonine zwitterion  (intracellular)
   Genes: ZMO1347

20. L-threonine acetaldehyde-lyase (glycine-forming), EC 4.1.2.48, 4.1.2.5
   glycine + acetaldehyde ⇌ L-threonine zwitterion  (intracellular)
   Genes: ZMO1347

21. L-threonine ammonia-lyase (2-oxobutanoate-forming), EC 4.3.1.19
   NH4(+) + 2-oxobutanoate ⇌ L-threonine zwitterion  (intracellular)
   Genes: ZMO1275

22. O-phospho-L-homoserine phosphate-lyase (adding water;L-threonine-forming), EC 4.2.3.1, 4.2.99.2
   O-phosphonato-L-homoserine(2-) + H2O ⇌ L-threonine zwitterion + phosphate  (intracellular)
   Genes: ZMO1891

23. succinyl-CoA:glycine C-succinyltransferase (decarboxylating), EC 2.3.1.37
   H(+) + glycine + succinyl-CoA(5-) ⇌ CoA + CO(2) + 5-aminolevulinate  (intracellular)
   Genes: ZMO1198

24. 3-Phosphoserine:2-oxoglutarate aminotransferase, EC 2.6.1.52
   2-oxoglutarate + O-phospho-L-serine ⇌ 3-phospho-hydroxypyruvate + L-glutamate  (intracellular)
   Genes: ZMO1684

25. Trimethylaminoacetate:L-homosysteine S-methyltransferase, EC 2.1.1.5
   homocysteine zwitterion + betaine ⇌ N,N-dimethylglycine zwitterion + L-methionine zwitterion  (intracellular)
   Genes: ZMO1000 or ZMO1745